Folate biosynthesis in Streptococcus agalactiae
Subsystem of 1311.983 (emmamglass/PATHGENN), a genome-scale metabolic model of Streptococcus agalactiae. It holds 11 reactions and 7 genes.
The model file names no subsystems; reactions are grouped by the subsystem or pathway that their identifiers have in BiGG, VMH, KEGG or MetaCyc, so a group may be only a fragment of its pathway.
Identifiers like sagm:BSA_15990 are KEGG genes, often of other species, which seem to stand in for this genome's matching genes.

reaction | equation | compartment | EC | gene rule | PMID
rxn20499_c: Aminodeoxychorismate Synthase | Chorismate + L-Glutamine <=> ADC + L-Glutamate | cytosol | 2.6.1.85 | sagm:BSA_15990 | -
rxn19488_c: 7,8-dihydrofolate synthetase | Dihydropteroate + ATP + L-Glutamate => ADP + Phosphate + H+ + Dihydrofolate | cytosol | 6.3.2.12, 6.3.2.17 | sagm:BSA_11860 | -
rxn19071_c: Aminodeoxychorismate Lyase | ADC => ABEE + Pyruvate + H+ | cytosol | 4.1.3.38 | sagm:BSA_15990 | -
rxn30380_c: (2-amino-4-hydroxy-7,8-dihydropteridin-6-yl)methyl-diphosphate:4-aminobenzoate 2-amino-4-hydroxydihydropteridine-6-methenyltransferase | 2-Amino-4-hydroxy-6-hydroxymethyl-7-8-dihydropteridinediphosphate + ABEE => PPi + Dihydropteroate | cytosol | 2.5.1.15 | sag:SAG1115 | -
rxn30369_c: 2-Amino-4-hydroxy-6-hydroxymethyl-7,8-dihydropteridine:4- | 6-hydroxymethyl dihydropterin + ABEE <=> H2O + Dihydropteroate | cytosol | 2.5.1.15 | sag:SAG1115 | -
rxn00302_c: Gtp 8,9-Hydrolase | H2O + GTP => Formamidopyrimidine nucleoside triphosphate + H+ | cytosol | 3.5.4.16 | sag:SAG1116 or fva:FV113G1_34140 | -
rxn03419_c: Formamidopyrimidine Nucleoside Triphosphate Amidohydrolase | H2O + Formamidopyrimidine nucleoside triphosphate <=> 2,5-Diaminopyrimidine nucleoside triphosphate + Formate + H+ | cytosol | 3.5.4.16 | sag:SAG1116 or fva:FV113G1_34140 | -
rxn03421_c: 2,5-Diaminopyrimidine Nucleoside Triphosphate Mutase | 2,5-Diaminopyrimidine nucleoside triphosphate <=> 2,5-Diamino-6-(5'-triphosphoryl-3',4'-trihydroxy-2'-oxopentyl)- amino-4-oxopyrimidine | cytosol | 3.5.4.16 | sag:SAG1116 or fva:FV113G1_34140 | -
rxn03174_c: 2-Amino-4-Hydroxy-6-(Erythro-1,2,3-Trihydroxypropyl) Dihydropteridine Triphosphate Hydrolase | 2,5-Diamino-6-(5'-triphosphoryl-3',4'-trihydroxy-2'-oxopentyl)- amino-4-oxopyrimidine => 7,8-Dihydroneopterin 3'-triphosphate + H2O | cytosol | 3.5.4.16 | sag:SAG1116 or fva:FV113G1_34140 | -
rxn30368_c: Dihydroneopterin Aldolase | Dihydroneopterin <=> Glycolaldehyde + 6-hydroxymethyl dihydropterin | cytosol | 4.1.2.25 | sags:SaSA20_0939 | -
rxn30396_c: 2-amino-4-hydroxy-6-hydroxymethyldihydropteridine diphosphokinase | ATP + 6-hydroxymethyl dihydropterin <=> AMP + 2 H+ + 2-Amino-4-hydroxy-6-hydroxymethyl-7-8-dihydropteridinediphosphate | cytosol | 2.7.6.3 | sagm:BSA_11820 | -

Genes: sagm:BSA_15990, sagm:BSA_11860, sag:SAG1116, fva:FV113G1_34140, sag:SAG1115, sagm:BSA_11820, sags:SaSA20_0939